L-ornithine biosynthesis I in Flavonifractor plautii
Subsystem of YL31 (AGStecher/OMM12-Resource), a genome-scale metabolic model of Flavonifractor plautii. It holds 3 reactions and 3 genes.

1. Acetyl-CoA:L-glutamate N-acetyltransferase (rxn00192_c0), EC 2.3.1.1
   L-Glutamate + Acetyl-CoA → H+ + CoA + N-Acetyl-L-glutamate  (cytosol)
   Genes: QQR05560_1

2. ATP:N-acetyl-L-glutamate 5-phosphotransferase (rxn01917_c0), EC 2.7.2.8
   ATP + N-Acetyl-L-glutamate ⇌ ADP + n-acetylglutamyl-phosphate  (cytosol)
   Genes: QQR05561_1

3. N-acetyl-L-glutamate-5-semialdehyde:NADP+ 5-oxidoreductase (phosphrylating) (rxn02465_c0), EC 1.2.1.38
   Phosphate + NADP + 2-Acetamido-5-oxopentanoate ⇌ H+ + NADPH + n-acetylglutamyl-phosphate  (cytosol)
   Genes: QQR05559_1

Genes: QQR05560_1, QQR05561_1, QQR05559_1